# Metabolic pathways - Vreelandella sp. SM1641 (part 4 of 9)
KEGG pathway vrs01100
Organism: Vreelandella sp. SM1641 (Prokaryotes > Bacteria > other Gammaproteobacteria > Vreelandella)
Derived from the reference map by orthology, which does not show that the pathway is active here.

CMP-KDO biosynthesis, ribulose-5P => CMP-KDO (module M00063, complete in this genome)
(3) 3-Deoxy-D-manno-octulosonate 8-phosphate <=> 3-Deoxy-D-manno-octulosonate. 3-Deoxy-D-manno-octulosonate 8-phosphate + H2O <=> 3-Deoxy-D-manno-octulosonate + Orthophosphate (R03350, EC 3.1.3.45). Catalysed by 3-deoxy-D-manno-octulosonate 8-phosphate phosphatase (KDO 8-P phosphatase): V8F66_08270.
(4) 3-Deoxy-D-manno-octulosonate <=> CMP-3-deoxy-D-manno-octulosonate. CTP + 3-Deoxy-D-manno-octulosonate <=> Diphosphate + CMP-3-deoxy-D-manno-octulosonate (R03351, EC 2.7.7.38). Catalysed by 3-deoxy-manno-octulosonate cytidylyltransferase (CMP-KDO synthetase): kdsB (V8F66_08555).

Entner-Doudoroff pathway, glucose-6P => glyceraldehyde-3P + pyruvate (module M00008, complete in this genome)
(1) beta-D-Glucose 6-phosphate <=> D-Glucono-1,5-lactone 6-phosphate. beta-D-Glucose 6-phosphate + NADP+ <=> D-Glucono-1,5-lactone 6-phosphate + NADPH + H+ (R02736, EC 1.1.1.363, 1.1.1.49). Catalysed by glucose-6-phosphate 1-dehydrogenase: zwf (V8F66_12675).
(2) D-Glucono-1,5-lactone 6-phosphate <=> 6-Phospho-D-gluconate. D-Glucono-1,5-lactone 6-phosphate + H2O <=> 6-Phospho-D-gluconate (R02035, EC 3.1.1.31). Catalysed by 6-phosphogluconolactonase: pgl (V8F66_12670).
(3) 6-Phospho-D-gluconate <=> 2-Dehydro-3-deoxy-6-phospho-D-gluconate. 6-Phospho-D-gluconate <=> 2-Dehydro-3-deoxy-6-phospho-D-gluconate + H2O (R02036, EC 4.2.1.12). Catalysed by phosphogluconate dehydratase: edd (V8F66_12615).
(4) 2-Dehydro-3-deoxy-6-phospho-D-gluconate <=> D-Glyceraldehyde 3-phosphate + Pyruvate (R05605, EC 4.1.2.14). Catalysed by 2-dehydro-3-deoxyphosphogluconate aldolase / (4S)-4-hydroxy-2-oxoglutarate aldolase: V8F66_12665.

Glycine cleavage system (module M00621, complete in this genome)
(1) Glycine + Lipoylprotein <=> [Protein]-S8-aminomethyldihydrolipoyllysine + CO2 (R03425, EC 1.4.4.2). Catalysed by glycine cleavage system P protein (glycine dehydrogenase): gcvP (V8F66_10450).
(2) [Protein]-S8-aminomethyldihydrolipoyllysine + Tetrahydrofolate <=> Dihydrolipoylprotein + 5,10-Methylenetetrahydrofolate + Ammonia (R04125, EC 2.1.2.10). Catalysed by glycine cleavage system T protein (aminomethyltransferase): gcvT (V8F66_10465).
(3) Dihydrolipoylprotein <=> Lipoylprotein. Dihydrolipoylprotein + NAD+ <=> Lipoylprotein + NADH + H+ (R03815, EC 1.8.1.4). Catalysed by dihydrolipoyl dehydrogenase: lpdA, V8F66_10995.
(4) From the substrate of step 2: Glycine + Tetrahydrofolate <=> Ammonia + 5,10-Methylenetetrahydrofolate. Glycine + Tetrahydrofolate + NAD+ <=> 5,10-Methylenetetrahydrofolate + Ammonia + CO2 + NADH + H+ (R01221, EC 1.4.1.27). Catalysed by glycine cleavage system P protein (glycine dehydrogenase): gcvP; dihydrolipoyl dehydrogenase: lpdA, V8F66_10995; glycine cleavage system T protein (aminomethyltransferase): gcvT; glycine cleavage system H protein: gcvH (V8F66_10455).

Catechol ortho-cleavage, catechol => 3-oxoadipate (module M00568, complete in this genome)
(1) Catechol <=> cis,cis-Muconate. Catechol + Oxygen <=> cis,cis-Muconate (R00817, EC 1.13.11.1). Catalysed by catechol 1,2-dioxygenase: catA (V8F66_20710), catA (V8F66_20790).
(2) cis,cis-Muconate <=> (S)-5-Oxo-2,5-dihydrofuran-2-acetate (R06989, EC 5.5.1.1). Catalysed by muconate cycloisomerase: V8F66_20800.
(3) (S)-5-Oxo-2,5-dihydrofuran-2-acetate <=> 2-Oxo-2,3-dihydrofuran-5-acetate (R06990, EC 5.3.3.4). Catalysed by muconolactone D-isomerase: catC (V8F66_20795).
(4) 2-Oxo-2,3-dihydrofuran-5-acetate <=> 3-Oxoadipate. 2-Oxo-2,3-dihydrofuran-5-acetate + H2O <=> 3-Oxoadipate (R02991, EC 3.1.1.24). Catalysed by 3-oxoadipate enol-lactonase / 4-carboxymuconolactone decarboxylase: V8F66_21280.

Leucine biosynthesis, 2-oxoisovalerate => 2-oxoisocaproate (module M00432, complete in this genome)
(1) 3-Methyl-2-oxobutanoic acid + Acetyl-CoA <=> alpha-Isopropylmalate. alpha-Isopropylmalate + CoA <=> Acetyl-CoA + 3-Methyl-2-oxobutanoic acid + H2O (R01213, EC 2.3.3.13). Catalysed by 2-isopropylmalate synthase: leuA (V8F66_07910), V8F66_15860.
(2) alpha-Isopropylmalate => (2R,3S)-3-Isopropylmalate. alpha-Isopropylmalate <=> 2-Isopropylmaleate + H2O (R03968, EC 4.2.1.33). Catalysed by 3-isopropylmalate/(R)-2-methylmalate dehydratase large subunit: leuC (V8F66_12010); 3-isopropylmalate/(R)-2-methylmalate dehydratase small subunit: leuD (V8F66_12005). Then: (2R,3S)-3-Isopropylmalate <=> 2-Isopropylmaleate + H2O (R04001, EC 4.2.1.33). Catalysed by 3-isopropylmalate/(R)-2-methylmalate dehydratase large subunit: leuC; 3-isopropylmalate/(R)-2-methylmalate dehydratase small subunit: leuD.
(3) (2R,3S)-3-Isopropylmalate <=> 4-Methyl-2-oxopentanoate. (2R,3S)-3-Isopropylmalate + NAD+ <=> (2S)-2-Isopropyl-3-oxosuccinate + NADH + H+ (R04426, EC 1.1.1.85). Catalysed by 3-isopropylmalate dehydrogenase: leuB (V8F66_12000). Then: 4-Methyl-2-oxopentanoate + CO2 <=> (2S)-2-Isopropyl-3-oxosuccinate (R01652). Non-enzymatic.

Fatty acid biosynthesis, initiation (module M00082, complete in this genome)
(1) Acetyl-CoA <=> Malonyl-CoA. ATP + Acetyl-CoA + HCO3- <=> ADP + Orthophosphate + Malonyl-CoA (R00742, EC 6.4.1.2). Catalysed by acetyl-CoA carboxylase, biotin carboxylase subunit: accC (V8F66_09875); acetyl-CoA carboxylase carboxyl transferase subunit alpha: accA (V8F66_02535); acetyl-CoA carboxylase carboxyl transferase subunit beta: accD (V8F66_11965); acetyl-CoA carboxylase biotin carboxyl carrier protein: accB (V8F66_09880).
(2) Malonyl-CoA <=> Malonyl-[acyl-carrier protein]. Malonyl-CoA + Acyl-carrier protein <=> CoA + Malonyl-[acyl-carrier protein] (R01626, EC 2.3.1.39). Catalysed by [acyl-carrier-protein] S-malonyltransferase: fabD (V8F66_08610).
(3) From the substrate of step 1: Acetyl-CoA <=> Acetyl-[acyl-carrier protein]. Reaction R01624. No gene is listed for this step.
(4) Acetyl-[acyl-carrier protein] + Malonyl-[acyl-carrier protein] <=> Acetoacetyl-[acp]. Reaction R04355 (fabB, fabF), as in step 1 of module M00083.
Alternative to steps 3-4: Acetyl-CoA + Malonyl-[acyl-carrier protein] <=> Acetoacetyl-[acp]. Acetyl-CoA + Malonyl-[acyl-carrier protein] <=> Acetoacetyl-[acp] + CoA + CO2 (R10707, EC 2.3.1.180). Catalysed by acetoacetyl-[acyl-carrier protein] synthase: V8F66_16960.

dTDP-L-Rha biosynthesis, Glc-1P => dTDP-L-Rha (module M00793, complete in this genome)
(1) D-Glucose 1-phosphate <=> dTDP-glucose. dTTP + D-Glucose 1-phosphate <=> Diphosphate + dTDP-glucose (R02328, EC 2.7.7.24). Catalysed by glucose-1-phosphate thymidylyltransferase: rfbA (V8F66_06880).
(2) dTDP-glucose <=> dTDP-4-oxo-6-deoxy-D-glucose. dTDP-glucose <=> dTDP-4-oxo-6-deoxy-D-glucose + H2O (R06513, EC 4.2.1.46). Catalysed by dTDP-glucose 4,6-dehydratase: rfbB (V8F66_06870).
(3) dTDP-4-oxo-6-deoxy-D-glucose <=> dTDP-4-dehydro-beta-L-rhamnose (R06514, EC 5.1.3.13). Catalysed by dTDP-4-dehydrorhamnose 3,5-epimerase: rfbC (V8F66_06885).
(4) dTDP-4-dehydro-beta-L-rhamnose <=> dTDP-L-rhamnose. dTDP-L-rhamnose + NADP+ <=> dTDP-4-dehydro-beta-L-rhamnose + NADPH + H+ (R02777, EC 1.1.1.133). Catalysed by dTDP-4-dehydrorhamnose reductase: V8F66_00525, rfbD (V8F66_06875).

Lipoic acid biosynthesis, plants and bacteria, octanoyl-ACP => dihydrolipoyl-E2/H (module M00881, complete in this genome)
(1) Octanoyl-[acp] <=> [Lipoyl-carrier protein E2]-N6-octanoyl-L-lysine. Octanoyl-[acp] + Lipoyl-carrier protein E2 <=> [Lipoyl-carrier protein E2]-N6-octanoyl-L-lysine + Acyl-carrier protein (R12427, EC 2.3.1.181). Catalysed by lipoyl(octanoyl) transferase: lipB (V8F66_12245).
(2) [Lipoyl-carrier protein E2]-N6-octanoyl-L-lysine <=> Enzyme N6-(dihydrolipoyl)lysine. [Lipoyl-carrier protein E2]-N6-octanoyl-L-lysine + [Fe-S] cluster scaffold protein carrying a [4Fe-4S]2+ cluster + 2 S-Adenosyl-L-methionine + 2 Reduced [2Fe-2S] ferredoxin + 8 H+ <=> Enzyme N6-(dihydrolipoyl)lysine + [Fe-S] cluster scaffold protein + 2 Hydrogen sulfide + 4 Fe2+ + 2 L-Methionine + 2 5'-Deoxyadenosine + 2 Oxidized [2Fe-2S] ferredoxin (R12423, EC 2.8.1.8). Catalysed by lipoyl synthase: lipA (V8F66_12240).
(3) From the substrate of step 1: Octanoyl-[acp] <=> [Glycine cleavage system H]-N6-octanoyl-L-lysine. Octanoyl-[acp] + Glycine cleavage system H <=> [Glycine cleavage system H]-N6-octanoyl-L-lysine + Acyl-carrier protein (R12428, EC 2.3.1.181). Catalysed by lipoyl(octanoyl) transferase: lipB.
(4) [Glycine cleavage system H]-N6-octanoyl-L-lysine <=> Dihydrolipoylprotein. [Glycine cleavage system H]-N6-octanoyl-L-lysine + [Fe-S] cluster scaffold protein carrying a [4Fe-4S]2+ cluster + 2 S-Adenosyl-L-methionine + 2 Reduced [2Fe-2S] ferredoxin + 8 H+ <=> Dihydrolipoylprotein + [Fe-S] cluster scaffold protein + 2 Hydrogen sulfide + 4 Fe2+ + 2 L-Methionine + 2 5'-Deoxyadenosine + 2 Oxidized [2Fe-2S] ferredoxin (R12424, EC 2.8.1.8). Catalysed by lipoyl synthase: lipA.

Guanine ribonucleotide degradation, GMP => Urate (module M00959, complete in this genome)
(1) GMP <=> Guanosine. GMP + H2O <=> Guanosine + Orthophosphate (R01227, EC 3.1.3.5, 3.1.3.-). Catalysed by 5'/3'-nucleotidase: surE; GMP/IMP 5'-nucleotidase: yrfG.
(2) Guanosine <=> Guanine. Guanosine + Orthophosphate <=> Guanine + alpha-D-Ribose 1-phosphate (R02147, EC 2.4.2.1). Catalysed by purine-nucleoside phosphorylase: deoD; purine-nucleoside/S-methyl-5'-thioadenosine phosphorylase / adenosine deaminase: pgeF.
(3) Guanine <=> Xanthine. Guanine + H2O <=> Xanthine + Ammonia (R01676, EC 3.5.4.3). Catalysed by guanine deaminase: guaD (V8F66_11555).
(4) Xanthine <=> Urate. Reaction R02103 (paoC, V8F66_02100, V8F66_20435, xdhA, xdhB, paoA, V8F66_20440), as in step 7 of module M00958.

Ectoine degradation, ectoine => aspartate (module M00919, complete in this genome)
(1) Ectoine <=> N(alpha)-Acetyl-L-2,4-diaminobutyrate. Ectoine + H2O <=> N(alpha)-Acetyl-L-2,4-diaminobutyrate (R09800, EC 3.5.4.44). Catalysed by ectoine hydrolase: doeA (V8F66_16030).
(2) N(alpha)-Acetyl-L-2,4-diaminobutyrate <=> L-2,4-Diaminobutanoate. N(alpha)-Acetyl-L-2,4-diaminobutyrate + H2O <=> L-2,4-Diaminobutanoate + Acetate (R09801, EC 3.5.1.125). Catalysed by N2-acetyl-L-2,4-diaminobutanoate deacetylase: doeB (V8F66_16025).
(3) L-2,4-Diaminobutanoate <=> L-Aspartate 4-semialdehyde. Reaction R06977 (ectB, V8F66_16010), as in step 3 of module M00033.
(4) L-Aspartate 4-semialdehyde <=> L-Aspartate. L-Aspartate 4-semialdehyde + NAD+ + H2O <=> L-Aspartate + NADH + H+ (R09805, EC 1.2.1.-). Catalysed by aspartate-semialdehyde dehydrogenase: V8F66_16015.

Thiamine salvage pathway, HMP/HET => TMP (module M00899, complete in this genome)
(1) 5-(2-Hydroxyethyl)-4-methylthiazole <=> 4-Methyl-5-(2-phosphooxyethyl)thiazole. ATP + 5-(2-Hydroxyethyl)-4-methylthiazole <=> ADP + 4-Methyl-5-(2-phosphooxyethyl)thiazole (R04448, EC 2.7.1.50). Catalysed by hydroxyethylthiazole kinase: thiM (V8F66_00910).
(2) New starting compound: 4-Amino-5-hydroxymethyl-2-methylpyrimidine <=> 4-Amino-2-methyl-5-(phosphooxymethyl)pyrimidine. ATP + 4-Amino-5-hydroxymethyl-2-methylpyrimidine <=> ADP + 4-Amino-2-methyl-5-(phosphooxymethyl)pyrimidine (R03471, EC 2.7.1.49). Catalysed by hydroxymethylpyrimidine/phosphomethylpyrimidine kinase: thiD (V8F66_20550), V8F66_21925.
(3) 4-Amino-2-methyl-5-(phosphooxymethyl)pyrimidine <=> 4-Amino-5-hydroxymethyl-2-methylpyrimidine diphosphate. ATP + 4-Amino-2-methyl-5-(phosphooxymethyl)pyrimidine <=> ADP + 4-Amino-5-hydroxymethyl-2-methylpyrimidine diphosphate (R04509, EC 2.7.4.7). Catalysed by hydroxymethylpyrimidine/phosphomethylpyrimidine kinase: thiD, V8F66_21925.
(4) 4-Amino-5-hydroxymethyl-2-methylpyrimidine diphosphate + 4-Methyl-5-(2-phosphooxyethyl)thiazole <=> Thiamin monophosphate. 4-Amino-5-hydroxymethyl-2-methylpyrimidine diphosphate + 4-Methyl-5-(2-phosphooxyethyl)thiazole <=> Diphosphate + Thiamin monophosphate (R03223, EC 2.5.1.3). Catalysed by thiamine-phosphate pyrophosphorylase: thiE (V8F66_00905).

UDP-MurNAc biosynthesis, anhMurNAc => UDP-MurNAc (module M00996, complete in this genome)
(1) 1,6-Anhydro-N-acetyl-beta-muramate <=> N-Acetylmuramic acid 6-phosphate. ATP + 1,6-Anhydro-N-acetyl-beta-muramate + H2O <=> ADP + N-Acetylmuramic acid 6-phosphate (R12755, EC 2.7.1.170). Catalysed by anhydro-N-acetylmuramic acid kinase: V8F66_01730.
(2) N-Acetylmuramic acid 6-phosphate <=> N-Acetylmuramate. N-Acetylmuramic acid 6-phosphate + H2O <=> N-Acetylmuramate + Orthophosphate (R11785, EC 3.1.3.105). Catalysed by N-acetyl-D-muramate 6-phosphate phosphatase: V8F66_10710.
(3) N-Acetylmuramate <=> N-Acetylmuramic acid alpha-1-phosphate. N-Acetylmuramate + ATP <=> N-Acetylmuramic acid alpha-1-phosphate + ADP (R11024, EC 2.7.1.221). Catalysed by N-acetylmuramate 1-kinase: V8F66_15745.
(4) N-Acetylmuramic acid alpha-1-phosphate <=> UDP-N-acetylmuramate. N-Acetylmuramic acid alpha-1-phosphate + UTP <=> UDP-N-acetylmuramate + Diphosphate (R11025, EC 2.7.7.99). Catalysed by N-acetyl-alpha-D-muramate 1-phosphate uridylyltransferase: murU (V8F66_15750).

Serine biosynthesis, glycerate-3P => serine (module M00020, complete in this genome)
(1) 3-Phospho-D-glycerate <=> 3-Phosphonooxypyruvate. 3-Phospho-D-glycerate + NAD+ <=> 3-Phosphonooxypyruvate + NADH + H+ (R01513, EC 1.1.1.95). Catalysed by D-3-phosphoglycerate dehydrogenase / 2-oxoglutarate reductase: V8F66_14575, serA (V8F66_20135).
(2) 3-Phosphonooxypyruvate <=> O-Phospho-L-serine. O-Phospho-L-serine + 2-Oxoglutarate <=> 3-Phosphonooxypyruvate + L-Glutamate (R04173, EC 2.6.1.52). Catalysed by phosphoserine aminotransferase: serC.
(3) O-Phospho-L-serine <=> L-Serine. O-Phospho-L-serine + H2O <=> L-Serine + Orthophosphate (R00582, EC 3.1.3.3). Catalysed by phosphoserine phosphatase: serB (V8F66_07870).

Proline biosynthesis, glutamate => proline (module M00015, complete in this genome)
(1) L-Glutamate <=> L-Glutamyl 5-phosphate. ATP + L-Glutamate <=> ADP + L-Glutamyl 5-phosphate (R00239, EC 2.7.2.11). Catalysed by glutamate 5-kinase: proB (V8F66_01270).
(2) L-Glutamyl 5-phosphate <=> L-Glutamate 5-semialdehyde. L-Glutamate 5-semialdehyde + Orthophosphate + NADP+ <=> L-Glutamyl 5-phosphate + NADPH + H+ (R03313, EC 1.2.1.41). Catalysed by glutamate-5-semialdehyde dehydrogenase: V8F66_12295.
(3) L-Glutamate 5-semialdehyde <=> (S)-1-Pyrroline-5-carboxylate. L-Glutamate 5-semialdehyde <=> (S)-1-Pyrroline-5-carboxylate + H2O (R03314). Non-enzymatic.
(4) (S)-1-Pyrroline-5-carboxylate <=> L-Proline. L-Proline + NADP+ <=> (S)-1-Pyrroline-5-carboxylate + NADPH + H+ (R01251, EC 1.5.1.2). Catalysed by pyrroline-5-carboxylate reductase: proC (V8F66_01710).

UDP-Glc biosynthesis, Glc => UDP-Glc (module M00549, complete in this genome)
(1) alpha-D-Glucose <=> alpha-D-Glucose 6-phosphate. Reaction R01786 (glk), as in step 1 of module M00001.
(2) alpha-D-Glucose 6-phosphate <=> D-Glucose 1-phosphate. D-Glucose 1-phosphate <=> alpha-D-Glucose 6-phosphate (R00959, EC 5.4.2.2). Catalysed by phosphoglucomutase: pgm (V8F66_06980); phosphomannomutase / phosphoglucomutase: V8F66_02360.
(3) D-Glucose 1-phosphate <=> UDP-glucose. UTP + D-Glucose 1-phosphate <=> Diphosphate + UDP-glucose (R00289, EC 2.7.7.9). Catalysed by UTP--glucose-1-phosphate uridylyltransferase: V8F66_06990, galU (V8F66_10720).

Betaine biosynthesis, choline => betaine (module M00555, complete in this genome)
(1) Choline <=> Betaine aldehyde. Choline + Acceptor <=> Betaine aldehyde + Reduced acceptor (R01025, EC 1.1.99.1). Catalysed by choline dehydrogenase: betA (V8F66_09500).
(2) Betaine aldehyde <=> Betaine. Betaine aldehyde + NAD+ + H2O <=> Betaine + NADH + 2 H+ (R02565, EC 1.2.1.8). Catalysed by betaine-aldehyde dehydrogenase: betB (V8F66_09505), V8F66_17940. Alternatively: Betaine aldehyde + NADP+ + H2O <=> Betaine + NADPH + 2 H+ (R02566, EC 1.2.1.8). Catalysed by betaine-aldehyde dehydrogenase: betB, V8F66_17940.

Dissimilatory nitrate reduction, nitrate => ammonia (module M00530, complete in this genome)
(1) Nitrate <=> Nitrite. Nitrite + Acceptor + H2O <=> Nitrate + Reduced acceptor (R00798, EC 1.7.99.-). Catalysed by nitrate reductase / nitrite oxidoreductase, alpha subunit: V8F66_10330; nitrate reductase / nitrite oxidoreductase, beta subunit: narH (V8F66_10335); assimilatory nitrate reductase catalytic subunit: V8F66_04860; nitrate reductase gamma subunit: narI (V8F66_10345). Alternatively: Nitrate + Hydroquinone <=> Nitrite + Quinone + H2O (R09497, EC 1.7.5.1). Catalysed by nitrate reductase / nitrite oxidoreductase, alpha subunit: V8F66_10330; nitrate reductase / nitrite oxidoreductase, beta subunit: narH; nitrate reductase gamma subunit: narI.
(2) Nitrite <=> Ammonia. Ammonia + 3 NAD+ + 2 H2O <=> Nitrite + 3 NADH + 3 H+ (R00787, EC 1.7.1.15, 1.7.1.4). Catalysed by nitrite reductase (NADH) large subunit: nirB (V8F66_04850); nitrite reductase (NADH) small subunit: nirD (V8F66_04845); nitrite reductase [NAD(P)H] large subunit: V8F66_04855.

Phthalate degradation, phthalate => protocatechuate (module M00623, complete in this genome)
(1) Phthalate <=> cis-4,5-Dihydroxycyclohexa-1(6),2-diene-1,2-dicarboxylate. Phthalate + Oxygen + NADH + H+ <=> cis-4,5-Dihydroxycyclohexa-1(6),2-diene-1,2-dicarboxylate + NAD+ (R03630, EC 1.14.12.7). Catalysed by phthalate 4,5-dioxygenase: V8F66_15330, V8F66_21150; phthalate 4,5-dioxygenase reductase component: V8F66_15295.
(2) cis-4,5-Dihydroxycyclohexa-1(6),2-diene-1,2-dicarboxylate <=> 4,5-Dihydroxyphthalate. cis-4,5-Dihydroxycyclohexa-1(6),2-diene-1,2-dicarboxylate + NAD+ <=> 4,5-Dihydroxyphthalate + NADH + H+ (R05275, EC 1.3.1.64). Catalysed by phthalate 4,5-cis-dihydrodiol dehydrogenase: V8F66_15300.
(3) 4,5-Dihydroxyphthalate <=> 3,4-Dihydroxybenzoate. 4,5-Dihydroxyphthalate <=> 3,4-Dihydroxybenzoate + CO2 (R01635, EC 4.1.1.55). Catalysed by 4,5-dihydroxyphthalate decarboxylase: V8F66_15325.

Phosphatidylethanolamine (PE) biosynthesis, PA => PS => PE (module M00093, complete in this genome)
(1) Phosphatidate <=> CDP-diacylglycerol. CTP + Phosphatidate <=> Diphosphate + CDP-diacylglycerol (R01799, EC 2.7.7.41). Catalysed by phosphatidate cytidylyltransferase: V8F66_02480.
(2) CDP-diacylglycerol <=> Phosphatidylserine. CDP-diacylglycerol + L-Serine <=> CMP + Phosphatidylserine (R01800, EC 2.7.8.8). Catalysed by CDP-diacylglycerol---serine O-phosphatidyltransferase: pssA (V8F66_17455).
(3) Phosphatidylserine <=> Phosphatidylethanolamine. Phosphatidylserine <=> Phosphatidylethanolamine + CO2 (R02055, EC 4.1.1.65). Catalysed by phosphatidylserine decarboxylase: asd (V8F66_08030).

Arginine biosynthesis, ornithine => arginine (module M00844, complete in this genome)
(1) Carbamoyl phosphate + L-Ornithine <=> L-Citrulline. Carbamoyl phosphate + L-Ornithine <=> Orthophosphate + L-Citrulline (R01398, EC 2.1.3.3). Catalysed by ornithine carbamoyltransferase: argF (V8F66_07580), V8F66_14765.
(2) L-Citrulline + L-Aspartate <=> N-(L-Arginino)succinate. ATP + L-Citrulline + L-Aspartate <=> AMP + Diphosphate + N-(L-Arginino)succinate (R01954, EC 6.3.4.5). Catalysed by argininosuccinate synthase: V8F66_09910.
(3) N-(L-Arginino)succinate <=> L-Arginine + Fumarate. N-(L-Arginino)succinate <=> Fumarate + L-Arginine (R01086, EC 4.3.2.1). Catalysed by argininosuccinate lyase: argH (V8F66_20620).

GDP-Man biosynthesis, Fru-6P => GDP-Man (module M01000, complete in this genome)
(1) D-Fructose 6-phosphate <=> D-Mannose 6-phosphate. D-Mannose 6-phosphate <=> D-Fructose 6-phosphate (R00772, EC 5.3.1.8). Catalysed by mannose-1-phosphate guanylyltransferase / mannose-6-phosphate isomerase: V8F66_05490.
(2) D-Mannose 6-phosphate <=> D-Mannose 1-phosphate (R01818, EC 5.4.2.8). Catalysed by phosphomannomutase / phosphoglucomutase: V8F66_02360.
(3) D-Mannose 1-phosphate <=> GDP-mannose. GTP + D-Mannose 1-phosphate <=> Diphosphate + GDP-mannose (R00885, EC 2.7.7.13). Catalysed by mannose-1-phosphate guanylyltransferase / mannose-6-phosphate isomerase: V8F66_05490.

Glutathione biosynthesis, glutamate => glutathione (module M00118, complete in this genome)
(1) L-Glutamate <=> gamma-L-Glutamyl-L-cysteine. ATP + L-Glutamate + L-Cysteine <=> ADP + Orthophosphate + gamma-L-Glutamyl-L-cysteine (R00894, EC 6.3.2.2). Catalysed by glutamate---cysteine ligase: gshA (V8F66_17410).
(2) gamma-L-Glutamyl-L-cysteine <=> Glutathione. ATP + gamma-L-Glutamyl-L-cysteine + Glycine <=> ADP + Orthophosphate + Glutathione (R00497, EC 6.3.2.3). Catalysed by glutathione synthase: gshB (V8F66_00200).

Phosphate acetyltransferase-acetate kinase pathway, acetyl-CoA => acetate (module M00579, complete in this genome)
(1) Acetyl-CoA <=> Acetyl phosphate. Acetyl-CoA + Orthophosphate <=> CoA + Acetyl phosphate (R00230, EC 2.3.1.8). Catalysed by phosphate acetyltransferase: V8F66_22430.
(2) Acetyl phosphate <=> Acetate. ATP + Acetate <=> ADP + Acetyl phosphate (R00315, EC 2.7.2.1). Catalysed by acetate kinase: V8F66_22435.

Proline degradation, proline => glutamate (module M00970, complete in this genome)
(1) L-Proline <=> (S)-1-Pyrroline-5-carboxylate. L-Proline + Quinone <=> (S)-1-Pyrroline-5-carboxylate + Hydroquinone (R01253, EC 1.5.5.2). Catalysed by RHH-type transcriptional regulator, proline utilization regulon repressor / proline dehydrogenase / delta 1-pyrroline-5-carboxylate dehydrogenase: putA (V8F66_12900).
(2) (S)-1-Pyrroline-5-carboxylate <=> L-Glutamate 5-semialdehyde. L-Glutamate 5-semialdehyde <=> (S)-1-Pyrroline-5-carboxylate + H2O (R03314). Non-enzymatic.
(3) L-Glutamate 5-semialdehyde <=> L-Glutamate. L-Glutamate 5-semialdehyde + NADP+ + H2O <=> L-Glutamate + NADPH + H+ (R13148, EC 1.2.1.88). Catalysed by RHH-type transcriptional regulator, proline utilization regulon repressor / proline dehydrogenase / delta 1-pyrroline-5-carboxylate dehydrogenase: putA.

Tetrahydrofolate biosynthesis, GTP => THF (module M00126, partly present)
(1) GTP <=> Formamidopyrimidine nucleoside triphosphate. GTP + H2O <=> Formamidopyrimidine nucleoside triphosphate (R00428, EC 3.5.4.16). Catalysed by GTP cyclohydrolase IA: folE (V8F66_09845); GTP cyclohydrolase IB: folE2 (V8F66_09125).
(2) Formamidopyrimidine nucleoside triphosphate <=> 2,5-Diaminopyrimidine nucleoside triphosphate. Formamidopyrimidine nucleoside triphosphate + H2O <=> 2,5-Diaminopyrimidine nucleoside triphosphate + Formate (R05046, EC 3.5.4.16). Catalysed by GTP cyclohydrolase IA: folE; GTP cyclohydrolase IB: folE2.
(3) 2,5-Diaminopyrimidine nucleoside triphosphate <=> 2,5-Diamino-6-(5'-triphosphoryl-3',4'-trihydroxy-2'-oxopentyl)-amino-4-oxopyrimidine (R05048, EC 3.5.4.16). Catalysed by GTP cyclohydrolase IA: folE; GTP cyclohydrolase IB: folE2.
(4) 2,5-Diamino-6-(5'-triphosphoryl-3',4'-trihydroxy-2'-oxopentyl)-amino-4-oxopyrimidine <=> 7,8-Dihydroneopterin 3'-triphosphate. 7,8-Dihydroneopterin 3'-triphosphate + H2O <=> 2,5-Diamino-6-(5'-triphosphoryl-3',4'-trihydroxy-2'-oxopentyl)-amino-4-oxopyrimidine (R04639, EC 3.5.4.16). Catalysed by GTP cyclohydrolase IA: folE; GTP cyclohydrolase IB: folE2.
(5) 7,8-Dihydroneopterin 3'-triphosphate <=> Dihydroneopterin phosphate. Reaction R04638. No gene is listed for this step.
(6) Dihydroneopterin phosphate <=> 7,8-Dihydroneopterin. Reaction R04621. No gene is listed for this step.
(7) 7,8-Dihydroneopterin <=> 6-(Hydroxymethyl)-7,8-dihydropterin. 7,8-Dihydroneopterin <=> Glycolaldehyde + 6-(Hydroxymethyl)-7,8-dihydropterin (R03504, EC 4.1.2.25). Catalysed by 7,8-dihydroneopterin aldolase/epimerase/oxygenase: folB (V8F66_15690).
(8) 6-(Hydroxymethyl)-7,8-dihydropterin <=> 6-Hydroxymethyl-7,8-dihydropterin diphosphate. ATP + 6-(Hydroxymethyl)-7,8-dihydropterin <=> AMP + 6-Hydroxymethyl-7,8-dihydropterin diphosphate (R03503, EC 2.7.6.3). Catalysed by 2-amino-4-hydroxy-6-hydroxymethyldihydropteridine diphosphokinase: folK (V8F66_01645), folK (V8F66_15695), folK (V8F66_20095).
(9) From the product of step 7: 6-(Hydroxymethyl)-7,8-dihydropterin <=> Dihydropteroate. 6-(Hydroxymethyl)-7,8-dihydropterin + 4-Aminobenzoate <=> Dihydropteroate + H2O (R03066, EC 2.5.1.15). Catalysed by dihydropteroate synthase: folP (V8F66_01525).
(10) From the product of step 8: 6-Hydroxymethyl-7,8-dihydropterin diphosphate <=> Dihydropteroate. 6-Hydroxymethyl-7,8-dihydropterin diphosphate + 4-Aminobenzoate <=> Diphosphate + Dihydropteroate (R03067, EC 2.5.1.15). Catalysed by dihydropteroate synthase: folP.
(11) Dihydropteroate <=> Dihydrofolate. ATP + Dihydropteroate + L-Glutamate <=> ADP + Orthophosphate + Dihydrofolate (R02237, EC 6.3.2.12, 6.3.2.17). Catalysed by dihydrofolate synthase / folylpolyglutamate synthase: folC (V8F66_11960).
(12) Dihydrofolate <=> Tetrahydrofolate. Tetrahydrofolate + NAD+ <=> Dihydrofolate + NADH + H+ (R00936, EC 1.5.1.3). Catalysed by dihydrofolate reductase: V8F66_06770. Alternatively: Tetrahydrofolate + NADP+ <=> Dihydrofolate + NADPH + H+ (R00939, EC 1.5.1.3). Catalysed by dihydrofolate reductase: V8F66_06770.

Reductive pentose phosphate cycle (Calvin cycle) (module M00165, partly present)
(1) CO2 + D-Ribulose 1,5-bisphosphate <=> 3-Phospho-D-glycerate. Reaction R00024. No gene is listed for this step.
(2) 3-Phospho-D-glycerate <=> 3-Phospho-D-glyceroyl phosphate. Reaction R01512 (V8F66_01790), as in step 7 of module M00001.
(3) 3-Phospho-D-glyceroyl phosphate <=> D-Glyceraldehyde 3-phosphate. Reaction R01061 (V8F66_12190, gap), as in step 6 of module M00001.
(4) D-Glyceraldehyde 3-phosphate <=> Glycerone phosphate. Reaction R01015 (tpiA), as in step 5 of module M00001.
(5) D-Glyceraldehyde 3-phosphate + Glycerone phosphate <=> D-Fructose 1,6-bisphosphate. Reaction R01068 (fba, V8F66_18465), as in step 4 of module M00001.
(6) D-Fructose 1,6-bisphosphate <=> D-Fructose 6-phosphate. Reaction R00762. No gene is listed for this step.
(7) D-Fructose 6-phosphate + D-Glyceraldehyde 3-phosphate <=> D-Erythrose 4-phosphate + D-Xylulose 5-phosphate. Reaction R01067 (tkt), as in step 1 of module M00007.
(8) D-Erythrose 4-phosphate + Glycerone phosphate <=> Sedoheptulose 1,7-bisphosphate. Sedoheptulose 1,7-bisphosphate <=> Glycerone phosphate + D-Erythrose 4-phosphate (R01829, EC 4.1.2.13). Catalysed by fructose-bisphosphate aldolase, class II: fba; fructose-bisphosphate aldolase, class I: V8F66_18465.
(9) From the product of step 7: D-Erythrose 4-phosphate + D-Fructose 6-phosphate <=> Sedoheptulose 7-phosphate + D-Glyceraldehyde 3-phosphate. Reaction R08575 (tal), as in step 2 of module M00007.
(10) From the product of step 8: Sedoheptulose 1,7-bisphosphate <=> Sedoheptulose 7-phosphate. Reaction R01845. No gene is listed for this step.
(11) Sedoheptulose 7-phosphate + D-Glyceraldehyde 3-phosphate <=> D-Ribose 5-phosphate + D-Xylulose 5-phosphate. Reaction R01641 (tkt), as in step 3 of module M00007.
(12) D-Ribose 5-phosphate <=> D-Ribulose 5-phosphate. Reaction R01056 (rpiA), as in step 5 of module M00007.
(13) From the product of step 11: D-Xylulose 5-phosphate <=> D-Ribulose 5-phosphate. Reaction R01529 (rpe), as in step 4 of module M00007.
(14) D-Ribulose 5-phosphate <=> D-Ribulose 1,5-bisphosphate. ATP + D-Ribulose 5-phosphate <=> ADP + D-Ribulose 1,5-bisphosphate (R01523, EC 2.7.1.19). Catalysed by phosphoribulokinase: V8F66_13595.

Methionine salvage pathway (module M00034, partly present)
(1) L-Methionine <=> S-Adenosyl-L-methionine. Orthophosphate + Diphosphate + S-Adenosyl-L-methionine <=> ATP + L-Methionine + H2O (R00177, EC 2.5.1.6). Catalysed by S-adenosylmethionine synthetase: metK (V8F66_01815).
(2) S-Adenosyl-L-methionine <=> S-Adenosylmethioninamine. Reaction R00178 (speD), as in step 3 of module M00133.
(3) S-Adenosylmethioninamine <=> 5'-Methylthioadenosine. Reaction R01920 (speE), as in step 4 of module M00133.
(4) 5'-Methylthioadenosine <=> 5-Methylthio-D-ribose. 5'-Methylthioadenosine + H2O <=> Adenine + 5-Methylthio-D-ribose (R01401, EC 3.2.2.9). Catalysed by adenosylhomocysteine nucleosidase: mtnN (V8F66_10535).
(5) 5-Methylthio-D-ribose <=> S-Methyl-5-thio-D-ribose 1-phosphate. ATP + 5-Methylthio-D-ribose <=> ADP + S-Methyl-5-thio-D-ribose 1-phosphate (R04143, EC 2.7.1.100). Catalysed by 5-methylthioribose kinase: mtnK (V8F66_18085).
Alternative to steps 4-5: 5'-Methylthioadenosine <=> S-Methyl-5-thio-D-ribose 1-phosphate. 5'-Methylthioadenosine + Orthophosphate <=> Adenine + S-Methyl-5-thio-D-ribose 1-phosphate (R01402, EC 2.4.2.28). Catalysed by purine-nucleoside/S-methyl-5'-thioadenosine phosphorylase / adenosine deaminase: pgeF.
(6) S-Methyl-5-thio-D-ribose 1-phosphate <=> S-Methyl-5-thio-D-ribulose 1-phosphate (R04420, EC 5.3.1.23). Catalysed by methylthioribose-1-phosphate isomerase: mtnA (V8F66_18065).
(7) S-Methyl-5-thio-D-ribulose 1-phosphate <=> 2,3-Diketo-5-methylthiopentyl-1-phosphate. S-Methyl-5-thio-D-ribulose 1-phosphate <=> 2,3-Diketo-5-methylthiopentyl-1-phosphate + H2O (R07392, EC 4.2.1.109). Catalysed by methylthioribulose-1-phosphate dehydratase: mtnB (V8F66_18070).
(8) 2,3-Diketo-5-methylthiopentyl-1-phosphate <=> 2-Hydroxy-3-keto-5-methylthiopentenyl-1-phosphate. Reaction R07393. No gene is listed for this step.
(9) 2-Hydroxy-3-keto-5-methylthiopentenyl-1-phosphate <=> 1,2-Dihydroxy-5-(methylthio)pent-1-en-3-one. Reaction R07394. No gene is listed for this step.
Alternative to steps 8-9: 2,3-Diketo-5-methylthiopentyl-1-phosphate <=> 1,2-Dihydroxy-5-(methylthio)pent-1-en-3-one. 2,3-Diketo-5-methylthiopentyl-1-phosphate + H2O <=> 1,2-Dihydroxy-5-(methylthio)pent-1-en-3-one + Orthophosphate (R07395, EC 3.1.3.77). Catalysed by enolase-phosphatase E1: mtnC (V8F66_18075).
(10) 1,2-Dihydroxy-5-(methylthio)pent-1-en-3-one <=> 4-Methylthio-2-oxobutanoic acid. 1,2-Dihydroxy-5-(methylthio)pent-1-en-3-one + Oxygen <=> 4-Methylthio-2-oxobutanoic acid + Formate (R07364, EC 1.13.11.54). Catalysed by 1,2-dihydroxy-3-keto-5-methylthiopentene dioxygenase: V8F66_18080.
(11) 4-Methylthio-2-oxobutanoic acid => L-Methionine. Reaction R07396 or R12507. No gene is listed for this step.

Pentose phosphate pathway (Pentose phosphate cycle) (module M00004, partly present)
(1) beta-D-Glucose 6-phosphate <=> D-Glucono-1,5-lactone 6-phosphate. Reaction R02736 (zwf), as in step 1 of module M00008. Alternatively: beta-D-Glucose 6-phosphate + NAD+ <=> D-Glucono-1,5-lactone 6-phosphate + NADH + H+ (R10907, EC 1.1.1.363). Catalysed by glucose-6-phosphate 1-dehydrogenase: zwf.
(2) D-Glucono-1,5-lactone 6-phosphate <=> 6-Phospho-D-gluconate. Reaction R02035 (pgl), as in step 2 of module M00008.
(3) 6-Phospho-D-gluconate <=> D-Ribulose 5-phosphate. Reaction R01528 or R10221. No gene is listed for this step.
(4) D-Ribulose 5-phosphate <=> D-Xylulose 5-phosphate. Reaction R01529 (rpe), as in step 4 of module M00007.
(5) From the product of step 3: D-Ribulose 5-phosphate <=> D-Ribose 5-phosphate. Reaction R01056 (rpiA), as in step 5 of module M00007.
(6) D-Ribose 5-phosphate + D-Xylulose 5-phosphate <=> Sedoheptulose 7-phosphate + D-Glyceraldehyde 3-phosphate. Reaction R01641 (tkt), as in step 3 of module M00007.
(7) Sedoheptulose 7-phosphate + D-Glyceraldehyde 3-phosphate <=> D-Erythrose 4-phosphate + D-Fructose 6-phosphate. Reaction R08575 (tal), as in step 2 of module M00007.
(8) D-Erythrose 4-phosphate + D-Xylulose 5-phosphate <=> D-Fructose 6-phosphate + D-Glyceraldehyde 3-phosphate. Reaction R01067 (tkt), as in step 1 of module M00007.
(9) D-Fructose 6-phosphate <=> alpha-D-Glucose 6-phosphate. Reaction R13199 (pgi), as in step 2 of module M00001.
(10) alpha-D-Glucose 6-phosphate <=> beta-D-Glucose 6-phosphate (R02739, EC 5.1.3.15, 5.3.1.9). Catalysed by glucose-6-phosphate 1-epimerase: V8F66_06045; glucose-6-phosphate isomerase: pgi.

KDO2-lipid A biosynthesis, Raetz pathway, LpxL-LpxM type (module M00060, partly present)
(1) UDP-N-acetyl-alpha-D-glucosamine <=> UDP-3-O-(3-hydroxytetradecanoyl)-N-acetylglucosamine. (3R)-3-Hydroxytetradecanoyl-[acyl-carrier protein] + UDP-N-acetyl-alpha-D-glucosamine <=> Acyl-carrier protein + UDP-3-O-(3-hydroxytetradecanoyl)-N-acetylglucosamine (R04567, EC 2.3.1.129). Catalysed by UDP-N-acetylglucosamine acyltransferase: lpxA (V8F66_02515).
(2) UDP-3-O-(3-hydroxytetradecanoyl)-N-acetylglucosamine <=> UDP-3-O-(3-hydroxytetradecanoyl)-D-glucosamine. UDP-3-O-(3-hydroxytetradecanoyl)-N-acetylglucosamine + H2O <=> UDP-3-O-(3-hydroxytetradecanoyl)-D-glucosamine + Acetate (R04587, EC 3.5.1.108). Catalysed by UDP-3-O-[3-hydroxymyristoyl] N-acetylglucosamine deacetylase: lpxC (V8F66_08480).
(3) UDP-3-O-(3-hydroxytetradecanoyl)-D-glucosamine <=> UDP-2,3-bis(3-hydroxytetradecanoyl)glucosamine. UDP-3-O-(3-hydroxytetradecanoyl)-D-glucosamine + (3R)-3-Hydroxytetradecanoyl-[acyl-carrier protein] <=> UDP-2,3-bis(3-hydroxytetradecanoyl)glucosamine + Acyl-carrier protein (R04550, EC 2.3.1.191). Catalysed by UDP-3-O-[3-hydroxymyristoyl] glucosamine N-acyltransferase: lpxD (V8F66_02505).
